# Cardiolipin Biosynthesis CL(18:0/20:4(8Z,11Z,14Z,17Z)/20:4(8Z,11Z,14Z,17Z)/20:4(8Z,11Z,14Z,17Z)) (SMP0099319, PW100342)

Organism: Drosophila melanogaster
Category: Metabolic

## Summary
Cardiolipin (CL) is an important component of the inner mitochondrial membrane where it constitutes about 20% of the total lipid composition. It is essential for the optimal function of numerous enzymes that are involved in mitochondrial energy metabolism (Wikipedia). Cardiolipin biosynthesis occurs mainly in the mitochondria, but there also exists an alternative synthesis route for CDP-diacylglycerol that takes place in the endoplasmic reticulum. This second route may supplement this pathway. All membrane-localized enzymes are coloured dark green in the image. First, dihydroxyacetone phosphate (or glycerone phosphate) from glycolysis is used by the cytosolic enzyme glycerol-3-phosphate dehydrogenase [NAD(+)] to synthesize sn-glycerol 3-phosphate. Second, the mitochondrial outer membrane enzyme glycerol-3-phosphate acyltransferase esterifies an acyl-group to the sn-1 position of sn-glycerol 3-phosphate to form 1-acyl-sn-glycerol 3-phosphate (lysophosphatidic acid or LPA). Third, the enzyme 1-acyl-sn-glycerol-3-phosphate acyltransferase converts LPA into phosphatidic acid (PA or 1,2-diacyl-sn-glycerol 3-phosphate) by esterifying an acyl-group to the sn-2 position of the glycerol backbone. PA is then transferred to the inner mitochondrial membrane to continue cardiolipin synthesis. Fourth, magnesium-dependent phosphatidate cytidylyltransferase catalyzes the conversion of PA into CDP-diacylglycerol. Fifth, CDP-diacylglycerol--glycerol-3-phosphate 3-phosphatidyltransferase synthesizes phosphatidylglycerophosphate (PGP). Sixth, phosphatidylglycerophosphatase and protein-tyrosine phosphatase dephosphorylates PGP to form phosphatidylglycerol (PG). Last, cardiolipin synthase catalyzes the synthesis of cardiolipin by transferring a phosphatidyl group from a second CDP-diacylglycerol to PG. It requires a divalent metal cation cofactor.

## Proteins
Phosphatidate cytidylyltransferase (CdsA-RA, B6IDT4); BcDNA.GH07066 (mino, Q9Y137); 1-acyl-sn-glycerol-3-phosphate acyltransferase (Agpat1, Q9VYJ4); Glycerol-3-phosphate dehydrogenase [NAD(+)], cytoplasmic (Gpdh, Q9VML0); CDP-diacylglycerol--glycerol-3-phosphate 3-phosphatidyltransferase (PL D, Q9VE36); Phosphatidylglycerophosphatase and protein-tyrosine phosphatase 1 (PTPMT1, Q9VCI6); Probable cardiolipin synthase (CMP-forming) (CLS, Q9VBN4)

## Metabolites
CDP-DG(18:0/20:4(8Z,11Z,14Z,17Z)); CDP-DG(20:4(8Z,11Z,14Z,17Z)/20:4(8Z,11Z,14Z,17Z)); CL(18:0/20:4(8Z,11Z,14Z,17Z)/20:4(8Z,11Z,14Z,17Z)/20:4(8Z,11Z,14Z,17Z)); Coenzyme A; Cytidine monophosphate; Cytidine triphosphate; Dihydroxyacetone phosphate; Eicosatetraenoyl-CoA; Glycerol 3-phosphate; Hydrogen Ion; LPA(18:0/0:0); NAD; NADH; PA(18:0/20:4(8Z,11Z,14Z,17Z)); PG(18:0/20:4(8Z,11Z,14Z,17Z)); PGP(18:0/20:4(8Z,11Z,14Z,17Z)); Phosphate; Pyrophosphate; Stearoyl-CoA; Water

## Steps
1. NADH + Dihydroxyacetone phosphate + Hydrogen Ion => NAD + Glycerol 3-phosphate; enzyme: Glycerol-3-phosphate dehydrogenase [NAD(+)], cytoplasmic (Gpdh)
2. Stearoyl-CoA + Glycerol 3-phosphate => Coenzyme A + LPA(18:0/0:0); enzyme: BcDNA.GH07066 (mino)
3. LPA(18:0/0:0) + Eicosatetraenoyl-CoA => Coenzyme A + PA(18:0/20:4(8Z,11Z,14Z,17Z)); enzyme: 1-acyl-sn-glycerol-3-phosphate acyltransferase (Agpat1)
4. Transport: PA(18:0/20:4(8Z,11Z,14Z,17Z)) [Mitochondrial Outer Membrane] => PA(18:0/20:4(8Z,11Z,14Z,17Z)) [Mitochondrial Inner Membrane]
5. Cytidine triphosphate + PA(18:0/20:4(8Z,11Z,14Z,17Z)) => CDP-DG(18:0/20:4(8Z,11Z,14Z,17Z)) + Pyrophosphate; enzyme: Phosphatidate cytidylyltransferase (CdsA-RA); EC 2.7.7.41
6. CDP-DG(18:0/20:4(8Z,11Z,14Z,17Z)) + Glycerol 3-phosphate => Cytidine monophosphate + PGP(18:0/20:4(8Z,11Z,14Z,17Z)); enzyme: CDP-diacylglycerol--glycerol-3-phosphate 3-phosphatidyltransferase (PL D); EC 2.7.8.5
7. PGP(18:0/20:4(8Z,11Z,14Z,17Z)) + Water => PG(18:0/20:4(8Z,11Z,14Z,17Z)) + Phosphate; enzyme: Phosphatidylglycerophosphatase and protein-tyrosine phosphatase 1 (PTPMT1)
8. CDP-DG(20:4(8Z,11Z,14Z,17Z)/20:4(8Z,11Z,14Z,17Z)) + PG(18:0/20:4(8Z,11Z,14Z,17Z)) => Cytidine monophosphate + CL(18:0/20:4(8Z,11Z,14Z,17Z)/20:4(8Z,11Z,14Z,17Z)/20:4(8Z,11Z,14Z,17Z)); enzyme: Probable cardiolipin synthase (CMP-forming) (CLS)

## Linked pathways
Glycolysis via Dihydroxyacetone phosphate